Murein Biosynthesis in an organism or community that the file does not name
Subsystem of iECs_1301_b (domvie/RobustQ), a genome-scale metabolic model of an organism or community that the file does not name. It holds 15 reactions and 10 genes.

1. murein polymerizing transglycosylase
   2 Undecaprenyl-diphospho-N-acetylmuramoyl-(N-acetylglucosamine)-L-ala-D-glu-meso-2,6-diaminopimeloyl-D-ala-D-ala [cytoplasm] → 2 Undecaprenyl diphosphate [cytoplasm] + two linked disacharide pentapeptide murein units (uncrosslinked, middle of chain) [periplasm] + 2 H+ [cytoplasm]
   Genes: (ECs4238 and ECs1447) or (ECs0153 and ECs1447) or (ECs1447 and ECs3385)

2. murein crosslinking transpeptidase 1A:(A2pm->D-ala) (periplasm)
   two linked disacharide pentapeptide murein units (uncrosslinked, middle of chain) → two disacharide linked murein units, pentapeptide crosslinked tetrapeptide (A2pm->D-ala) (middle of chain) + D-Alanine  (periplasm)
   Genes: ECs0088 or ECs0673 or ECs0153 or ECs4238

3. murein D,D-carboxypeptidase (murein5px4p) (periplasm), EC 3.4.16.4
   H2O + two disacharide linked murein units, pentapeptide crosslinked tetrapeptide (A2pm->D-ala) (middle of chain) → D-Alanine + two disacharide linked murein units, tetrapeptide corsslinked tetrapeptide (A2pm->D-ala) (middle of chain)  (periplasm)
   Genes: ECs0670 or ECs4061 or ECs0919 or ECs2812

4. murein L,D-carboxypeptidase (murein5px4p) (periplasm), EC 3.4.17.13
   H2O + two disacharide linked murein units, pentapeptide crosslinked tetrapeptide (A2pm->D-ala) (middle of chain) → two disacharide linked murein units, tripeptide crosslinked tetrapeptide (A2pm->D-ala) (middle of chain) + D-Alanyl-D-alanine  (periplasm)

5. murein crosslinking transpeptidase 1B:(A2pm->A2pm) (periplasm)
   two linked disacharide pentapeptide murein units (uncrosslinked, middle of chain) → D-Alanyl-D-alanine + two disacharide linked murein units, pentapeptide corsslinked tripeptide (A2pm->A2pm) (middle of chain)  (periplasm)
   Genes: ECs0153 or ECs4238

6. murein L,D-carboxypeptidase (murein5px3p) (periplasm), EC 3.4.17.13
   two disacharide linked murein units, pentapeptide corsslinked tripeptide (A2pm->A2pm) (middle of chain) + H2O → D-Alanyl-D-alanine + two disacharide linked murein units, tripeptide crosslinked tripeptide (A2pm->A2pm) (middle of chain)  (periplasm)

7. murein D,D-carboxypeptidase (murein5p5p) (periplasm), EC 3.4.16.4
   H2O + two linked disacharide pentapeptide murein units (uncrosslinked, middle of chain) → two linked disacharide pentapeptide and tetrapeptide murein units (uncrosslinked, middle of chain) + D-Alanine  (periplasm)
   Genes: ECs0670 or ECs4061 or ECs0919 or ECs2812

8. murein D,D-carboxypeptidase (murein5p4p) (periplasm), EC 3.4.16.4
   two linked disacharide pentapeptide and tetrapeptide murein units (uncrosslinked, middle of chain) + H2O → two linked disacharide tetrapeptide murein units (uncrosslinked, middle of chain) + D-Alanine  (periplasm)
   Genes: ECs0670 or ECs4061 or ECs0919 or ECs2812

9. murein L,D-carboxypeptidase (murein4p4p) (periplasm), EC 3.4.17.13
   H2O + two linked disacharide tetrapeptide murein units (uncrosslinked, middle of chain) → two linked disacharide tetrapeptide and tripeptide murein units (uncrosslinked, middle of chain) + D-Alanine  (periplasm)

10. murein L,D-carboxypeptidase (murein4p3p) (periplasm), EC 3.4.17.13
   two linked disacharide tetrapeptide and tripeptide murein units (uncrosslinked, middle of chain) + H2O → two linked disacharide tripeptide murein units (uncrosslinked, middle of chain) + D-Alanine  (periplasm)

11. murein L,D-carboxypeptidase (murein5p5p) (periplasm), EC 3.4.17.13
   H2O + two linked disacharide pentapeptide murein units (uncrosslinked, middle of chain) → D-Alanyl-D-alanine + two linked disacharide pentapeptide and tripeptide murein units (uncrosslinked, middle of chain)  (periplasm)

12. murein D,D-carboxypeptidase (murein5p3p) (periplasm), EC 3.4.16.4
   H2O + two linked disacharide pentapeptide and tripeptide murein units (uncrosslinked, middle of chain) → two linked disacharide tetrapeptide and tripeptide murein units (uncrosslinked, middle of chain) + D-Alanine  (periplasm)
   Genes: ECs0670 or ECs4061 or ECs0919 or ECs2812

13. murein polymerizing transglycosylase 2 (three linked units)
   two linked disacharide pentapeptide murein units (uncrosslinked, middle of chain) [periplasm] + Undecaprenyl-diphospho-N-acetylmuramoyl-(N-acetylglucosamine)-L-ala-D-glu-meso-2,6-diaminopimeloyl-D-ala-D-ala [cytoplasm] → three linked disacharide pentapeptide murein units (uncrosslinked, middle of chain) [periplasm] + Undecaprenyl diphosphate [cytoplasm] + H+ [cytoplasm]
   Genes: (ECs4238 and ECs1447) or (ECs0153 and ECs1447) or (ECs1447 and ECs3385)

14. murein crosslinking transpeptidase 1A:(A2pm->D-ala) (periplasm)
   three linked disacharide pentapeptide murein units (uncrosslinked, middle of chain) → three disacharide linked murein units (pentapeptide crosslinked tetrapeptide (A2pm->D-ala) tetrapeptide corsslinked tetrapeptide (A2pm->D-ala)) (middle of chain) + 2 D-Alanine  (periplasm)
   Genes: ECs0088 or ECs0673 or ECs4238 or ECs0153

15. murein D,D-carboxypeptidase (murein5px4px4p) (periplasm), EC 3.4.16.4
   H2O + three disacharide linked murein units (pentapeptide crosslinked tetrapeptide (A2pm->D-ala) tetrapeptide corsslinked tetrapeptide (A2pm->D-ala)) (middle of chain) → D-Alanine + three disacharide linked murein units (tetrapeptide crosslinked tetrapeptide (A2pm->D-ala) & tetrapeptide corsslinked tetrapeptide (A2pm->D-ala)) (middle of chain)  (periplasm)
   Genes: ECs0670 or ECs4061 or ECs0919 or ECs2812